Transport in Escherichia coli str. K-12 substr. MG1655 (part 38 of 50)
Subsystem of results_no_weight_file (opencobra/cobratoolbox), a genome-scale metabolic model of Escherichia coli str. K-12 substr. MG1655. It holds 14343 reactions.
The model file names no subsystems; reactions are grouped by the subsystem or pathway that their identifiers have in BiGG, VMH, KEGG or MetaCyc, so a group may be only a fragment of its pathway.

- Hydroxypyruvaldehyde phosphate [periplasm] <-> Hydroxypyruvaldehyde phosphate [cytosol]. Transport of-C16849 ([c] to[p]), no gene assigned.
- 2-Amino-3,7-dideoxy-D-threo-hept-6-ulosonic acid [extracellular space] <-> 2-Amino-3,7-dideoxy-D-threo-hept-6-ulosonic acid [cytosol]. Transport of-C16850 ([c] to[e]), no gene assigned.
- 2-Amino-3,7-dideoxy-D-threo-hept-6-ulosonic acid [periplasm] <-> 2-Amino-3,7-dideoxy-D-threo-hept-6-ulosonic acid [cytosol]. Transport of-C16850 ([c] to[p]), no gene assigned.
- D-Threitol [extracellular space] <-> D-Threitol [cytosol]. Transport of-C16884 ([c] to[e]), no gene assigned.
- D-Threitol [periplasm] <-> D-Threitol [cytosol]. Transport of-C16884 ([c] to[p]), no gene assigned.
- 3,6-Dihydropyridine [extracellular space] <-> 3,6-Dihydropyridine [cytosol]. Transport of-C16933 ([c] to[e]), no gene assigned.
- 3,6-Dihydropyridine [periplasm] <-> 3,6-Dihydropyridine [cytosol]. Transport of-C16933 ([c] to[p]), no gene assigned.
- Futalosine [extracellular space] <-> Futalosine [cytosol]. Transport of-C16999 ([c] to[e]), no gene assigned.
- Futalosine [periplasm] <-> Futalosine [cytosol]. Transport of-C16999 ([c] to[p]), no gene assigned.
- Dehypoxanthine futalosine [extracellular space] <-> Dehypoxanthine futalosine [cytosol]. Transport of-C17010 ([c] to[e]), no gene assigned.
- Dehypoxanthine futalosine [periplasm] <-> Dehypoxanthine futalosine [cytosol]. Transport of-C17010 ([c] to[p]), no gene assigned.
- Cyclic de-hypoxanthine futalosine [extracellular space] <-> Cyclic de-hypoxanthine futalosine [cytosol]. Transport of-C17017 ([c] to[e]), no gene assigned.
- Cyclic de-hypoxanthine futalosine [periplasm] <-> Cyclic de-hypoxanthine futalosine [cytosol]. Transport of-C17017 ([c] to[p]), no gene assigned.
- 1,4-Dihydroxy-6-naphthoate [extracellular space] <-> 1,4-Dihydroxy-6-naphthoate [cytosol]. Transport of-C17018 ([c] to[e]), no gene assigned.
- 1,4-Dihydroxy-6-naphthoate [periplasm] <-> 1,4-Dihydroxy-6-naphthoate [cytosol]. Transport of-C17018 ([c] to[p]), no gene assigned.
- O-Phosphoseryl-tRNA(Cys) [extracellular space] <-> O-Phosphoseryl-tRNA(Cys) [cytosol]. Transport of-C17022 ([c] to[e]), no gene assigned.
- O-Phosphoseryl-tRNA(Cys) [periplasm] <-> O-Phosphoseryl-tRNA(Cys) [cytosol]. Transport of-C17022 ([c] to[p]), no gene assigned.
- S-donor [extracellular space] <-> S-donor [cytosol]. Transport of-C17023 ([c] to[e]), no gene assigned.
- S-donor [periplasm] <-> S-donor [cytosol]. Transport of-C17023 ([c] to[p]), no gene assigned.
- L-Pyrrolysyl-tRNA(Pyl) [extracellular space] <-> L-Pyrrolysyl-tRNA(Pyl) [cytosol]. Transport of-C17027 ([c] to[e]), no gene assigned.
- L-Pyrrolysyl-tRNA(Pyl) [periplasm] <-> L-Pyrrolysyl-tRNA(Pyl) [cytosol]. Transport of-C17027 ([c] to[p]), no gene assigned.
- dTDP-3,4-dioxo-2,6-dideoxy-L-glucose [extracellular space] <-> dTDP-3,4-dioxo-2,6-dideoxy-L-glucose [cytosol]. Transport of-C17139 ([c] to[e]), no gene assigned.
- dTDP-3,4-dioxo-2,6-dideoxy-L-glucose [periplasm] <-> dTDP-3,4-dioxo-2,6-dideoxy-L-glucose [cytosol]. Transport of-C17139 ([c] to[p]), no gene assigned.
- [Heparan sulfate]-glucosamine [extracellular space] <-> [Heparan sulfate]-glucosamine [cytosol]. Transport of-C17141 ([c] to[e]), no gene assigned.
- [Heparan sulfate]-glucosamine [periplasm] <-> [Heparan sulfate]-glucosamine [cytosol]. Transport of-C17141 ([c] to[p]), no gene assigned.
- [Heparan sulfate]-N-sulfoglucosamine [extracellular space] <-> [Heparan sulfate]-N-sulfoglucosamine [cytosol]. Transport of-C17142 ([c] to[e]), no gene assigned.
- [Heparan sulfate]-N-sulfoglucosamine [periplasm] <-> [Heparan sulfate]-N-sulfoglucosamine [cytosol]. Transport of-C17142 ([c] to[p]), no gene assigned.
- S-Palmitoylprotein [extracellular space] <-> S-Palmitoylprotein [cytosol]. Transport of-C17202 ([c] to[e]), no gene assigned.
- S-Palmitoylprotein [periplasm] <-> S-Palmitoylprotein [cytosol]. Transport of-C17202 ([c] to[p]), no gene assigned.
- N-Hydroxyl-tryptamine [extracellular space] <-> N-Hydroxyl-tryptamine [cytosol]. Transport of-C17203 ([c] to[e]), no gene assigned.
- N-Hydroxyl-tryptamine [periplasm] <-> N-Hydroxyl-tryptamine [cytosol]. Transport of-C17203 ([c] to[p]), no gene assigned.
- IAOx N-oxide [extracellular space] <-> IAOx N-oxide [cytosol]. Transport of-C17204 ([c] to[e]), no gene assigned.
- IAOx N-oxide [periplasm] <-> IAOx N-oxide [cytosol]. Transport of-C17204 ([c] to[p]), no gene assigned.
- (R)-2-O-Sulfolactate [extracellular space] <-> (R)-2-O-Sulfolactate [cytosol]. Transport of-C17205 ([c] to[e]), no gene assigned.
- (R)-2-O-Sulfolactate [periplasm] <-> (R)-2-O-Sulfolactate [cytosol]. Transport of-C17205 ([c] to[p]), no gene assigned.
- 5-Formyluracil [extracellular space] <-> 5-Formyluracil [cytosol]. Transport of-C17206 ([c] to[e]), no gene assigned.
- 5-Formyluracil [periplasm] <-> 5-Formyluracil [cytosol]. Transport of-C17206 ([c] to[p]), no gene assigned.
- 1,4-beta-D-Mannooligosaccharide [extracellular space] <-> 1,4-beta-D-Mannooligosaccharide [cytosol]. Transport of-C17207 ([c] to[e]), no gene assigned.
- 1,4-beta-D-Mannooligosaccharide [periplasm] <-> 1,4-beta-D-Mannooligosaccharide [cytosol]. Transport of-C17207 ([c] to[p]), no gene assigned.
- 2-Deoxyinosose [extracellular space] <-> 2-Deoxyinosose [cytosol]. Transport of-C17209 ([c] to[e]), no gene assigned.
- 2-Deoxyinosose [periplasm] <-> 2-Deoxyinosose [cytosol]. Transport of-C17209 ([c] to[p]), no gene assigned.
- 2-(2'-Methylthio)ethylmalate [extracellular space] <-> 2-(2'-Methylthio)ethylmalate [cytosol]. Transport of-C17210 ([c] to[e]), no gene assigned.
- 2-(2'-Methylthio)ethylmalate [periplasm] <-> 2-(2'-Methylthio)ethylmalate [cytosol]. Transport of-C17210 ([c] to[p]), no gene assigned.
- 2-Oxo-5-methylthiopentanoic acid [extracellular space] <-> 2-Oxo-5-methylthiopentanoic acid [cytosol]. Transport of-C17211 ([c] to[e]), no gene assigned.
- 2-Oxo-5-methylthiopentanoic acid [periplasm] <-> 2-Oxo-5-methylthiopentanoic acid [cytosol]. Transport of-C17211 ([c] to[p]), no gene assigned.
- 3-(2'-Methylthio)ethylmalate [extracellular space] <-> 3-(2'-Methylthio)ethylmalate [cytosol]. Transport of-C17212 ([c] to[e]), no gene assigned.
- 3-(2'-Methylthio)ethylmalate [periplasm] <-> 3-(2'-Methylthio)ethylmalate [cytosol]. Transport of-C17212 ([c] to[p]), no gene assigned.
- Homomethionine [extracellular space] <-> Homomethionine [cytosol]. Transport of-C17213 ([c] to[e]), no gene assigned.
- Homomethionine [periplasm] <-> Homomethionine [cytosol]. Transport of-C17213 ([c] to[p]), no gene assigned.
- 2-(3'-Methylthio)propylmalate [extracellular space] <-> 2-(3'-Methylthio)propylmalate [cytosol]. Transport of-C17214 ([c] to[e]), no gene assigned.
- 2-(3'-Methylthio)propylmalate [periplasm] <-> 2-(3'-Methylthio)propylmalate [cytosol]. Transport of-C17214 ([c] to[p]), no gene assigned.
- 3-(3'-Methylthio)propylmalate [extracellular space] <-> 3-(3'-Methylthio)propylmalate [cytosol]. Transport of-C17215 ([c] to[e]), no gene assigned.
- 3-(3'-Methylthio)propylmalate [periplasm] <-> 3-(3'-Methylthio)propylmalate [cytosol]. Transport of-C17215 ([c] to[p]), no gene assigned.
- 2-Oxo-6-methylthiohexanoic acid [extracellular space] <-> 2-Oxo-6-methylthiohexanoic acid [cytosol]. Transport of-C17216 ([c] to[e]), no gene assigned.
- 2-Oxo-6-methylthiohexanoic acid [periplasm] <-> 2-Oxo-6-methylthiohexanoic acid [cytosol]. Transport of-C17216 ([c] to[p]), no gene assigned.
- Dihomomethionine [extracellular space] <-> Dihomomethionine [cytosol]. Transport of-C17217 ([c] to[e]), no gene assigned.
- Dihomomethionine [periplasm] <-> Dihomomethionine [cytosol]. Transport of-C17217 ([c] to[p]), no gene assigned.
- 2-(4'-Methylthio)butylmalate [extracellular space] <-> 2-(4'-Methylthio)butylmalate [cytosol]. Transport of-C17218 ([c] to[e]), no gene assigned.
- 2-(4'-Methylthio)butylmalate [periplasm] <-> 2-(4'-Methylthio)butylmalate [cytosol]. Transport of-C17218 ([c] to[p]), no gene assigned.
- 3-(4'-Methylthio)butylmalate [extracellular space] <-> 3-(4'-Methylthio)butylmalate [cytosol]. Transport of-C17219 ([c] to[e]), no gene assigned.
- 3-(4'-Methylthio)butylmalate [periplasm] <-> 3-(4'-Methylthio)butylmalate [cytosol]. Transport of-C17219 ([c] to[p]), no gene assigned.
- 2-Oxo-7-methylthioheptanoic acid [extracellular space] <-> 2-Oxo-7-methylthioheptanoic acid [cytosol]. Transport of-C17220 ([c] to[e]), no gene assigned.
- 2-Oxo-7-methylthioheptanoic acid [periplasm] <-> 2-Oxo-7-methylthioheptanoic acid [cytosol]. Transport of-C17220 ([c] to[p]), no gene assigned.
- Trihomomethionine [extracellular space] <-> Trihomomethionine [cytosol]. Transport of-C17221 ([c] to[e]), no gene assigned.
- Trihomomethionine [periplasm] <-> Trihomomethionine [cytosol]. Transport of-C17221 ([c] to[p]), no gene assigned.
- 2-(5'-Methylthio)pentylmalate [extracellular space] <-> 2-(5'-Methylthio)pentylmalate [cytosol]. Transport of-C17222 ([c] to[e]), no gene assigned.
- 2-(5'-Methylthio)pentylmalate [periplasm] <-> 2-(5'-Methylthio)pentylmalate [cytosol]. Transport of-C17222 ([c] to[p]), no gene assigned.
- 3-(5'-Methylthio)pentylmalate [extracellular space] <-> 3-(5'-Methylthio)pentylmalate [cytosol]. Transport of-C17223 ([c] to[e]), no gene assigned.
- 3-(5'-Methylthio)pentylmalate [periplasm] <-> 3-(5'-Methylthio)pentylmalate [cytosol]. Transport of-C17223 ([c] to[p]), no gene assigned.
- 8-Methylthio-2-octanoic acid [extracellular space] <-> 8-Methylthio-2-octanoic acid [cytosol]. Transport of-C17224 ([c] to[e]), no gene assigned.
- 8-Methylthio-2-octanoic acid [periplasm] <-> 8-Methylthio-2-octanoic acid [cytosol]. Transport of-C17224 ([c] to[p]), no gene assigned.
- Tetrahomomethionine [extracellular space] <-> Tetrahomomethionine [cytosol]. Transport of-C17225 ([c] to[e]), no gene assigned.
- Tetrahomomethionine [periplasm] <-> Tetrahomomethionine [cytosol]. Transport of-C17225 ([c] to[p]), no gene assigned.
- 2-(6'-Methylthio)hexylmalate [extracellular space] <-> 2-(6'-Methylthio)hexylmalate [cytosol]. Transport of-C17226 ([c] to[e]), no gene assigned.
- 2-(6'-Methylthio)hexylmalate [periplasm] <-> 2-(6'-Methylthio)hexylmalate [cytosol]. Transport of-C17226 ([c] to[p]), no gene assigned.
- 3-(6'-Methylthio)hexylmalate [extracellular space] <-> 3-(6'-Methylthio)hexylmalate [cytosol]. Transport of-C17227 ([c] to[e]), no gene assigned.
- 3-(6'-Methylthio)hexylmalate [periplasm] <-> 3-(6'-Methylthio)hexylmalate [cytosol]. Transport of-C17227 ([c] to[p]), no gene assigned.
- 9-Methylthio-2-nonanoic acid [extracellular space] <-> 9-Methylthio-2-nonanoic acid [cytosol]. Transport of-C17228 ([c] to[e]), no gene assigned.
- 9-Methylthio-2-nonanoic acid [periplasm] <-> 9-Methylthio-2-nonanoic acid [cytosol]. Transport of-C17228 ([c] to[p]), no gene assigned.
- Pentahomomethionine [extracellular space] <-> Pentahomomethionine [cytosol]. Transport of-C17229 ([c] to[e]), no gene assigned.
- Pentahomomethionine [periplasm] <-> Pentahomomethionine [cytosol]. Transport of-C17229 ([c] to[p]), no gene assigned.
- 2-(7'-Methylthio)heptylmalate [extracellular space] <-> 2-(7'-Methylthio)heptylmalate [cytosol]. Transport of-C17230 ([c] to[e]), no gene assigned.
- 2-(7'-Methylthio)heptylmalate [periplasm] <-> 2-(7'-Methylthio)heptylmalate [cytosol]. Transport of-C17230 ([c] to[p]), no gene assigned.
- 3-(7'-Methylthio)heptylmalate [extracellular space] <-> 3-(7'-Methylthio)heptylmalate [cytosol]. Transport of-C17231 ([c] to[e]), no gene assigned.
- 3-(7'-Methylthio)heptylmalate [periplasm] <-> 3-(7'-Methylthio)heptylmalate [cytosol]. Transport of-C17231 ([c] to[p]), no gene assigned.
- 10-Methylthio-2-decanoic acid [extracellular space] <-> 10-Methylthio-2-decanoic acid [cytosol]. Transport of-C17232 ([c] to[e]), no gene assigned.
- 10-Methylthio-2-decanoic acid [periplasm] <-> 10-Methylthio-2-decanoic acid [cytosol]. Transport of-C17232 ([c] to[p]), no gene assigned.
- Hexahomomethionine [extracellular space] <-> Hexahomomethionine [cytosol]. Transport of-C17233 ([c] to[e]), no gene assigned.
- Hexahomomethionine [periplasm] <-> Hexahomomethionine [cytosol]. Transport of-C17233 ([c] to[p]), no gene assigned.
- 2-Aminobut-2-enoate [extracellular space] <-> 2-Aminobut-2-enoate [cytosol]. Transport of-C17234 ([c] to[e]), no gene assigned.
- 2-Aminobut-2-enoate [periplasm] <-> 2-Aminobut-2-enoate [cytosol]. Transport of-C17234 ([c] to[p]), no gene assigned.
- L-Homophenylalanine [extracellular space] <-> L-Homophenylalanine [cytosol]. Transport of-C17235 ([c] to[e]), no gene assigned.
- L-Homophenylalanine [periplasm] <-> L-Homophenylalanine [cytosol]. Transport of-C17235 ([c] to[p]), no gene assigned.
- 3-Phenylpropionaldoxim [extracellular space] <-> 3-Phenylpropionaldoxim [cytosol]. Transport of-C17236 ([c] to[e]), no gene assigned.
- 3-Phenylpropionaldoxim [periplasm] <-> 3-Phenylpropionaldoxim [cytosol]. Transport of-C17236 ([c] to[p]), no gene assigned.
- S-(Phenylacetothiohydroximoyl)-L-cysteine [extracellular space] <-> S-(Phenylacetothiohydroximoyl)-L-cysteine [cytosol]. Transport of-C17237 ([c] to[e]), no gene assigned.
- S-(Phenylacetothiohydroximoyl)-L-cysteine [periplasm] <-> S-(Phenylacetothiohydroximoyl)-L-cysteine [cytosol]. Transport of-C17237 ([c] to[p]), no gene assigned.
- S-(Hydroxyphenylacetothiohydroximoyl)-L-cysteine [extracellular space] <-> S-(Hydroxyphenylacetothiohydroximoyl)-L-cysteine [cytosol]. Transport of-C17238 ([c] to[e]), no gene assigned.
- S-(Hydroxyphenylacetothiohydroximoyl)-L-cysteine [periplasm] <-> S-(Hydroxyphenylacetothiohydroximoyl)-L-cysteine [cytosol]. Transport of-C17238 ([c] to[p]), no gene assigned.
- p-Hydroxyphenylacetothiohydroximate [extracellular space] <-> p-Hydroxyphenylacetothiohydroximate [cytosol]. Transport of-C17239 ([c] to[e]), no gene assigned.
- p-Hydroxyphenylacetothiohydroximate [periplasm] <-> p-Hydroxyphenylacetothiohydroximate [cytosol]. Transport of-C17239 ([c] to[p]), no gene assigned.
- p-Hydroxybenzyldesulphoglucosinolate [extracellular space] <-> p-Hydroxybenzyldesulphoglucosinolate [cytosol]. Transport of-C17240 ([c] to[e]), no gene assigned.
- p-Hydroxybenzyldesulphoglucosinolate [periplasm] <-> p-Hydroxybenzyldesulphoglucosinolate [cytosol]. Transport of-C17240 ([c] to[p]), no gene assigned.
- 4-Methylthiobutanaldoxime [extracellular space] <-> 4-Methylthiobutanaldoxime [cytosol]. Transport of-C17241 ([c] to[e]), no gene assigned.
- 4-Methylthiobutanaldoxime [periplasm] <-> 4-Methylthiobutanaldoxime [cytosol]. Transport of-C17241 ([c] to[p]), no gene assigned.
- S-(4-Methylthiobutylthiohydroximoyl)-L-cysteine [extracellular space] <-> S-(4-Methylthiobutylthiohydroximoyl)-L-cysteine [cytosol]. Transport of-C17242 ([c] to[e]), no gene assigned.
- S-(4-Methylthiobutylthiohydroximoyl)-L-cysteine [periplasm] <-> S-(4-Methylthiobutylthiohydroximoyl)-L-cysteine [cytosol]. Transport of-C17242 ([c] to[p]), no gene assigned.
- 4-Methylthiobutylthiohydroximate [extracellular space] <-> 4-Methylthiobutylthiohydroximate [cytosol]. Transport of-C17243 ([c] to[e]), no gene assigned.
- 4-Methylthiobutylthiohydroximate [periplasm] <-> 4-Methylthiobutylthiohydroximate [cytosol]. Transport of-C17243 ([c] to[p]), no gene assigned.
- 3-Methylthiopropyl-desulfoglucosinolate [extracellular space] <-> 3-Methylthiopropyl-desulfoglucosinolate [cytosol]. Transport of-C17244 ([c] to[e]), no gene assigned.
- 3-Methylthiopropyl-desulfoglucosinolate [periplasm] <-> 3-Methylthiopropyl-desulfoglucosinolate [cytosol]. Transport of-C17244 ([c] to[p]), no gene assigned.
- 5-Methylthiopentanaldoxime [extracellular space] <-> 5-Methylthiopentanaldoxime [cytosol]. Transport of-C17245 ([c] to[e]), no gene assigned.
- 5-Methylthiopentanaldoxime [periplasm] <-> 5-Methylthiopentanaldoxime [cytosol]. Transport of-C17245 ([c] to[p]), no gene assigned.
- 6-Methylthiohexanaldoxime [extracellular space] <-> 6-Methylthiohexanaldoxime [cytosol]. Transport of-C17246 ([c] to[e]), no gene assigned.
- 6-Methylthiohexanaldoxime [periplasm] <-> 6-Methylthiohexanaldoxime [cytosol]. Transport of-C17246 ([c] to[p]), no gene assigned.
- 4-Methylthiobutyl-desulfoglucosinolate [extracellular space] <-> 4-Methylthiobutyl-desulfoglucosinolate [cytosol]. Transport of-C17248 ([c] to[e]), no gene assigned.
- 4-Methylthiobutyl-desulfoglucosinolate [periplasm] <-> 4-Methylthiobutyl-desulfoglucosinolate [cytosol]. Transport of-C17248 ([c] to[p]), no gene assigned.
- 7-Methylthioheptanaldoxime [extracellular space] <-> 7-Methylthioheptanaldoxime [cytosol]. Transport of-C17249 ([c] to[e]), no gene assigned.
- 7-Methylthioheptanaldoxime [periplasm] <-> 7-Methylthioheptanaldoxime [cytosol]. Transport of-C17249 ([c] to[p]), no gene assigned.
- 8-Methylthiooctanaldoxime [extracellular space] <-> 8-Methylthiooctanaldoxime [cytosol]. Transport of-C17251 ([c] to[e]), no gene assigned.
- 8-Methylthiooctanaldoxime [periplasm] <-> 8-Methylthiooctanaldoxime [cytosol]. Transport of-C17251 ([c] to[p]), no gene assigned.
- 9-Methylthiononanaldoxime [extracellular space] <-> 9-Methylthiononanaldoxime [cytosol]. Transport of-C17253 ([c] to[e]), no gene assigned.
- 9-Methylthiononanaldoxime [periplasm] <-> 9-Methylthiononanaldoxime [cytosol]. Transport of-C17253 ([c] to[p]), no gene assigned.
- 3-Methylbutyraldehyde oxime [extracellular space] <-> 3-Methylbutyraldehyde oxime [cytosol]. Transport of-C17255 ([c] to[e]), no gene assigned.
- 3-Methylbutyraldehyde oxime [periplasm] <-> 3-Methylbutyraldehyde oxime [cytosol]. Transport of-C17255 ([c] to[p]), no gene assigned.
- Desulfoglucosinolate [extracellular space] <-> Desulfoglucosinolate [cytosol]. Transport of-C17259 ([c] to[e]), no gene assigned.
- Desulfoglucosinolate [periplasm] <-> Desulfoglucosinolate [cytosol]. Transport of-C17259 ([c] to[p]), no gene assigned.
- Glucosinolate [extracellular space] <-> Glucosinolate [cytosol]. Transport of-C17260 ([c] to[e]), no gene assigned.
- Glucosinolate [periplasm] <-> Glucosinolate [cytosol]. Transport of-C17260 ([c] to[p]), no gene assigned.
- Thiohydroximate [extracellular space] <-> Thiohydroximate [cytosol]. Transport of-C17261 ([c] to[e]), no gene assigned.
- Thiohydroximate [periplasm] <-> Thiohydroximate [cytosol]. Transport of-C17261 ([c] to[p]), no gene assigned.
- S-Alkyl-thiohydroximate [extracellular space] <-> S-Alkyl-thiohydroximate [cytosol]. Transport of-C17262 ([c] to[e]), no gene assigned.
- S-Alkyl-thiohydroximate [periplasm] <-> S-Alkyl-thiohydroximate [cytosol]. Transport of-C17262 ([c] to[p]), no gene assigned.
- 2-Alkylmalic acid [extracellular space] <-> 2-Alkylmalic acid [cytosol]. Transport of-C17263 ([c] to[e]), no gene assigned.
- 2-Alkylmalic acid [periplasm] <-> 2-Alkylmalic acid [cytosol]. Transport of-C17263 ([c] to[p]), no gene assigned.
- 3-Alkylmalic acid [extracellular space] <-> 3-Alkylmalic acid [cytosol]. Transport of-C17264 ([c] to[e]), no gene assigned.
- 3-Alkylmalic acid [periplasm] <-> 3-Alkylmalic acid [cytosol]. Transport of-C17264 ([c] to[p]), no gene assigned.
- Aliphatic oxo acid [extracellular space] <-> Aliphatic oxo acid [cytosol]. Transport of-C17265 ([c] to[e]), no gene assigned.
- Aliphatic oxo acid [periplasm] <-> Aliphatic oxo acid [cytosol]. Transport of-C17265 ([c] to[p]), no gene assigned.
- Homoamino acid [extracellular space] <-> Homoamino acid [cytosol]. Transport of-C17266 ([c] to[e]), no gene assigned.
- Homoamino acid [periplasm] <-> Homoamino acid [cytosol]. Transport of-C17266 ([c] to[p]), no gene assigned.
- S-Sulfanylglutathione [extracellular space] <-> S-Sulfanylglutathione [cytosol]. Transport of-C17267 ([c] to[e]), no gene assigned.
- S-Sulfanylglutathione [periplasm] <-> S-Sulfanylglutathione [cytosol]. Transport of-C17267 ([c] to[p]), no gene assigned.
- Pyruvophenone [extracellular space] <-> Pyruvophenone [cytosol]. Transport of-C17268 ([c] to[e]), no gene assigned.
- Pyruvophenone [periplasm] <-> Pyruvophenone [cytosol]. Transport of-C17268 ([c] to[p]), no gene assigned.
- Retinol [extracellular space] <-> Retinol [cytosol]. Transport of-C17276 ([c] to[e]), no gene assigned.
- Retinol [periplasm] <-> Retinol [cytosol]. Transport of-C17276 ([c] to[p]), no gene assigned.
- (+)-Valencene [extracellular space] <-> (+)-Valencene [cytosol]. Transport of-C17277 ([c] to[e]), no gene assigned.
- (+)-Valencene [periplasm] <-> (+)-Valencene [cytosol]. Transport of-C17277 ([c] to[p]), no gene assigned.
- tRNA containing s2U [extracellular space] <-> tRNA containing s2U [cytosol]. Transport of-C17322 ([c] to[e]), no gene assigned.
- tRNA containing s2U [periplasm] <-> tRNA containing s2U [cytosol]. Transport of-C17322 ([c] to[p]), no gene assigned.
- tRNA containing cnm5s2U [extracellular space] <-> tRNA containing cnm5s2U [cytosol]. Transport of-C17323 ([c] to[e]), no gene assigned.
- tRNA containing cnm5s2U [periplasm] <-> tRNA containing cnm5s2U [cytosol]. Transport of-C17323 ([c] to[p]), no gene assigned.
- tRNA adenine [extracellular space] <-> tRNA adenine [cytosol]. Transport of-C17324 ([c] to[e]), no gene assigned.
- tRNA adenine [periplasm] <-> tRNA adenine [cytosol]. Transport of-C17324 ([c] to[p]), no gene assigned.
- tRNA cytosine [extracellular space] <-> tRNA cytosine [cytosol]. Transport of-C17325 ([c] to[e]), no gene assigned.
- tRNA cytosine [periplasm] <-> tRNA cytosine [cytosol]. Transport of-C17325 ([c] to[p]), no gene assigned.
- CDP-4-dehydro-3,6-dideoxy-D-glucose epimer [extracellular space] <-> CDP-4-dehydro-3,6-dideoxy-D-glucose epimer [cytosol]. Transport of-C17326 ([c] to[e]), no gene assigned.
- CDP-4-dehydro-3,6-dideoxy-D-glucose epimer [periplasm] <-> CDP-4-dehydro-3,6-dideoxy-D-glucose epimer [cytosol]. Transport of-C17326 ([c] to[p]), no gene assigned.
- CDP-ascarylose [extracellular space] <-> CDP-ascarylose [cytosol]. Transport of-C17327 ([c] to[e]), no gene assigned.
- CDP-ascarylose [periplasm] <-> CDP-ascarylose [cytosol]. Transport of-C17327 ([c] to[p]), no gene assigned.
- UDP-4-keto-rhamnose [extracellular space] <-> UDP-4-keto-rhamnose [cytosol]. Transport of-C17328 ([c] to[e]), no gene assigned.
- UDP-4-keto-rhamnose [periplasm] <-> UDP-4-keto-rhamnose [cytosol]. Transport of-C17328 ([c] to[p]), no gene assigned.
- 7alpha,24-Dihydroxy-4-cholesten-3-one [extracellular space] <-> 7alpha,24-Dihydroxy-4-cholesten-3-one [cytosol]. Transport of-C17331 ([c] to[e]), no gene assigned.
- 7alpha,24-Dihydroxy-4-cholesten-3-one [periplasm] <-> 7alpha,24-Dihydroxy-4-cholesten-3-one [cytosol]. Transport of-C17331 ([c] to[p]), no gene assigned.
- 7alpha,25-Dihydroxy-4-cholesten-3-one [extracellular space] <-> 7alpha,25-Dihydroxy-4-cholesten-3-one [cytosol]. Transport of-C17332 ([c] to[e]), no gene assigned.
- 7alpha,25-Dihydroxy-4-cholesten-3-one [periplasm] <-> 7alpha,25-Dihydroxy-4-cholesten-3-one [cytosol]. Transport of-C17332 ([c] to[p]), no gene assigned.
- 3beta-Hydroxy-5-cholestenoate [extracellular space] <-> 3beta-Hydroxy-5-cholestenoate [cytosol]. Transport of-C17333 ([c] to[e]), no gene assigned.
- 3beta-Hydroxy-5-cholestenoate [periplasm] <-> 3beta-Hydroxy-5-cholestenoate [cytosol]. Transport of-C17333 ([c] to[p]), no gene assigned.
- 3beta,7alpha-Dihydroxy-5-cholestenoate [extracellular space] <-> 3beta,7alpha-Dihydroxy-5-cholestenoate [cytosol]. Transport of-C17335 ([c] to[e]), no gene assigned.
- 3beta,7alpha-Dihydroxy-5-cholestenoate [periplasm] <-> 3beta,7alpha-Dihydroxy-5-cholestenoate [cytosol]. Transport of-C17335 ([c] to[p]), no gene assigned.
- 7alpha,26-Dihydroxy-4-cholesten-3-one [extracellular space] <-> 7alpha,26-Dihydroxy-4-cholesten-3-one [cytosol]. Transport of-C17336 ([c] to[e]), no gene assigned.
- 7alpha,26-Dihydroxy-4-cholesten-3-one [periplasm] <-> 7alpha,26-Dihydroxy-4-cholesten-3-one [cytosol]. Transport of-C17336 ([c] to[p]), no gene assigned.
- 7alpha-Hydroxy-3-oxo-4-cholestenoate [extracellular space] <-> 7alpha-Hydroxy-3-oxo-4-cholestenoate [cytosol]. Transport of-C17337 ([c] to[e]), no gene assigned.
- 7alpha-Hydroxy-3-oxo-4-cholestenoate [periplasm] <-> 7alpha-Hydroxy-3-oxo-4-cholestenoate [cytosol]. Transport of-C17337 ([c] to[p]), no gene assigned.
- (25R)-3alpha,7alpha-Dihydroxy-5beta-cholestanoyl-CoA [extracellular space] <-> (25R)-3alpha,7alpha-Dihydroxy-5beta-cholestanoyl-CoA [cytosol]. Transport of-C17345 ([c] to[e]), no gene assigned.
- (25R)-3alpha,7alpha-Dihydroxy-5beta-cholestanoyl-CoA [periplasm] <-> (25R)-3alpha,7alpha-Dihydroxy-5beta-cholestanoyl-CoA [cytosol]. Transport of-C17345 ([c] to[p]), no gene assigned.
- (25S)-3alpha,7alpha-Dihydroxy-5beta-cholestanoyl-CoA [extracellular space] <-> (25S)-3alpha,7alpha-Dihydroxy-5beta-cholestanoyl-CoA [cytosol]. Transport of-C17346 ([c] to[e]), no gene assigned.
- (25S)-3alpha,7alpha-Dihydroxy-5beta-cholestanoyl-CoA [periplasm] <-> (25S)-3alpha,7alpha-Dihydroxy-5beta-cholestanoyl-CoA [cytosol]. Transport of-C17346 ([c] to[p]), no gene assigned.
- O-Acylpseudotropine [extracellular space] <-> O-Acylpseudotropine [cytosol]. Transport of-C17378 ([c] to[e]), no gene assigned.
- O-Acylpseudotropine [periplasm] <-> O-Acylpseudotropine [cytosol]. Transport of-C17378 ([c] to[p]), no gene assigned.
- Cobalt-factor III [extracellular space] <-> Cobalt-factor III [cytosol]. Transport of-C17401 ([c] to[e]), no gene assigned.
- Cobalt-factor III [periplasm] <-> Cobalt-factor III [cytosol]. Transport of-C17401 ([c] to[p]), no gene assigned.
- Shikonin [extracellular space] <-> Shikonin [cytosol]. Transport of-C17412 ([c] to[e]), no gene assigned.
- Shikonin [periplasm] <-> Shikonin [cytosol]. Transport of-C17412 ([c] to[p]), no gene assigned.
- (2E,6E,10E,14E,18E,22E,26E,30E,34E)-3,7,11,15,19,23,27,31,35,39-decamethyltetraconta-2,6,10,14,18,22,26,30,34,38-decaen-1-yl diphosphate [extracellular space] <-> (2E,6E,10E,14E,18E,22E,26E,30E,34E)-3,7,11,15,19,23,27,31,35,39-decamethyltetraconta-2,6,10,14,18,22,26,30,34,38-decaen-1-yl diphosphate [cytosol]. Transport of-C17432 ([c] to[e]), no gene assigned.
- (2E,6E,10E,14E,18E,22E,26E,30E,34E)-3,7,11,15,19,23,27,31,35,39-decamethyltetraconta-2,6,10,14,18,22,26,30,34,38-decaen-1-yl diphosphate [periplasm] <-> (2E,6E,10E,14E,18E,22E,26E,30E,34E)-3,7,11,15,19,23,27,31,35,39-decamethyltetraconta-2,6,10,14,18,22,26,30,34,38-decaen-1-yl diphosphate [cytosol]. Transport of-C17432 ([c] to[p]), no gene assigned.
- ditrans,tricis-Hexaprenyl diphosphate [extracellular space] <-> ditrans,tricis-Hexaprenyl diphosphate [cytosol]. Transport of-C17434 ([c] to[e]), no gene assigned.
- ditrans,tricis-Hexaprenyl diphosphate [periplasm] <-> ditrans,tricis-Hexaprenyl diphosphate [cytosol]. Transport of-C17434 ([c] to[p]), no gene assigned.
- ditrans,dicis-Pentaprenyl diphosphate [extracellular space] <-> ditrans,dicis-Pentaprenyl diphosphate [cytosol]. Transport of-C17435 ([c] to[e]), no gene assigned.
- ditrans,dicis-Pentaprenyl diphosphate [periplasm] <-> ditrans,dicis-Pentaprenyl diphosphate [cytosol]. Transport of-C17435 ([c] to[p]), no gene assigned.
- ditrans,tetracis-Heptaprenyl diphosphate [extracellular space] <-> ditrans,tetracis-Heptaprenyl diphosphate [cytosol]. Transport of-C17436 ([c] to[e]), no gene assigned.
- ditrans,tetracis-Heptaprenyl diphosphate [periplasm] <-> ditrans,tetracis-Heptaprenyl diphosphate [cytosol]. Transport of-C17436 ([c] to[p]), no gene assigned.
- ditrans,pentacis-Octaprenyl diphosphate [extracellular space] <-> ditrans,pentacis-Octaprenyl diphosphate [cytosol]. Transport of-C17437 ([c] to[e]), no gene assigned.
- ditrans,pentacis-Octaprenyl diphosphate [periplasm] <-> ditrans,pentacis-Octaprenyl diphosphate [cytosol]. Transport of-C17437 ([c] to[p]), no gene assigned.
- ditrans,hexacis-Nonaprenyl diphosphate [extracellular space] <-> ditrans,hexacis-Nonaprenyl diphosphate [cytosol]. Transport of-C17438 ([c] to[e]), no gene assigned.
- ditrans,hexacis-Nonaprenyl diphosphate [periplasm] <-> ditrans,hexacis-Nonaprenyl diphosphate [cytosol]. Transport of-C17438 ([c] to[p]), no gene assigned.
- Dihydrogeranylgeranyl diphosphate [extracellular space] <-> Dihydrogeranylgeranyl diphosphate [cytosol]. Transport of-C17439 ([c] to[e]), no gene assigned.
- Dihydrogeranylgeranyl diphosphate [periplasm] <-> Dihydrogeranylgeranyl diphosphate [cytosol]. Transport of-C17439 ([c] to[p]), no gene assigned.
- Tetrahydrogeranylgeranyl diphosphate [extracellular space] <-> Tetrahydrogeranylgeranyl diphosphate [cytosol]. Transport of-C17440 ([c] to[e]), no gene assigned.
- Tetrahydrogeranylgeranyl diphosphate [periplasm] <-> Tetrahydrogeranylgeranyl diphosphate [cytosol]. Transport of-C17440 ([c] to[p]), no gene assigned.
- 1,2-Benzoquinone monoimine [extracellular space] <-> 1,2-Benzoquinone monoimine [cytosol]. Transport of-C17500 ([c] to[e]), no gene assigned.
- 1,2-Benzoquinone monoimine [periplasm] <-> 1,2-Benzoquinone monoimine [cytosol]. Transport of-C17500 ([c] to[p]), no gene assigned.
- T-T dimer [extracellular space] <-> T-T dimer [cytosol]. Transport of-C17509 ([c] to[e]), no gene assigned.
- T-T dimer [periplasm] <-> T-T dimer [cytosol]. Transport of-C17509 ([c] to[p]), no gene assigned.
- Two thymine residues (in DNA) [extracellular space] <-> Two thymine residues (in DNA) [cytosol]. Transport of-C17510 ([c] to[e]), no gene assigned.
- Two thymine residues (in DNA) [periplasm] <-> Two thymine residues (in DNA) [cytosol]. Transport of-C17510 ([c] to[p]), no gene assigned.
- Und-PP-MurNAc-(GlcNAc)-L-Ala-D-isoglutaminyl-L-Lys-(Gly)-D-Ala-D-Ala [extracellular space] <-> Und-PP-MurNAc-(GlcNAc)-L-Ala-D-isoglutaminyl-L-Lys-(Gly)-D-Ala-D-Ala [cytosol]. Transport of-C17541 ([c] to[e]), no gene assigned.
- Und-PP-MurNAc-(GlcNAc)-L-Ala-D-isoglutaminyl-L-Lys-(Gly)-D-Ala-D-Ala [periplasm] <-> Und-PP-MurNAc-(GlcNAc)-L-Ala-D-isoglutaminyl-L-Lys-(Gly)-D-Ala-D-Ala [cytosol]. Transport of-C17541 ([c] to[p]), no gene assigned.
- Und-PP-MurNAc-(GlcNAc)-L-Ala-D-isoglutaminyl-L-Lys-(Gly)3-D-Ala-D-Ala [extracellular space] <-> Und-PP-MurNAc-(GlcNAc)-L-Ala-D-isoglutaminyl-L-Lys-(Gly)3-D-Ala-D-Ala [cytosol]. Transport of-C17542 ([c] to[e]), no gene assigned.
- Und-PP-MurNAc-(GlcNAc)-L-Ala-D-isoglutaminyl-L-Lys-(Gly)3-D-Ala-D-Ala [periplasm] <-> Und-PP-MurNAc-(GlcNAc)-L-Ala-D-isoglutaminyl-L-Lys-(Gly)3-D-Ala-D-Ala [cytosol]. Transport of-C17542 ([c] to[p]), no gene assigned.
- Undecaprenyl-diphospho-N-acetylmuramoyl-(N-acetylglucosamine)-L-alanyl-gamma-D-glutamyl-L-lysyl-(L-alanyl-L-alanyl)-D-alanyl-D-alanine [extracellular space] <-> Undecaprenyl-diphospho-N-acetylmuramoyl-(N-acetylglucosamine)-L-alanyl-gamma-D-glutamyl-L-lysyl-(L-alanyl-L-alanyl)-D-alanyl-D-alanine [cytosol]. Transport of-C17549 ([c] to[e]), no gene assigned.
- Undecaprenyl-diphospho-N-acetylmuramoyl-(N-acetylglucosamine)-L-alanyl-gamma-D-glutamyl-L-lysyl-(L-alanyl-L-alanyl)-D-alanyl-D-alanine [periplasm] <-> Undecaprenyl-diphospho-N-acetylmuramoyl-(N-acetylglucosamine)-L-alanyl-gamma-D-glutamyl-L-lysyl-(L-alanyl-L-alanyl)-D-alanyl-D-alanine [cytosol]. Transport of-C17549 ([c] to[p]), no gene assigned.
- Undecaprenyl-diphospho-N-acetylmuramoyl-(N-acetylglucosamine)-L-alanyl-gamma-D-glutamyl-L-lysyl-(L-alanyl)-D-alanyl-D-alanine [extracellular space] <-> Undecaprenyl-diphospho-N-acetylmuramoyl-(N-acetylglucosamine)-L-alanyl-gamma-D-glutamyl-L-lysyl-(L-alanyl)-D-alanyl-D-alanine [cytosol]. Transport of-C17550 ([c] to[e]), no gene assigned.
- Undecaprenyl-diphospho-N-acetylmuramoyl-(N-acetylglucosamine)-L-alanyl-gamma-D-glutamyl-L-lysyl-(L-alanyl)-D-alanyl-D-alanine [periplasm] <-> Undecaprenyl-diphospho-N-acetylmuramoyl-(N-acetylglucosamine)-L-alanyl-gamma-D-glutamyl-L-lysyl-(L-alanyl)-D-alanyl-D-alanine [cytosol]. Transport of-C17550 ([c] to[p]), no gene assigned.
- 3-Polyprenylcatechol [extracellular space] <-> 3-Polyprenylcatechol [cytosol]. Transport of-C17551 ([c] to[e]), no gene assigned.
- 3-Polyprenylcatechol [periplasm] <-> 3-Polyprenylcatechol [cytosol]. Transport of-C17551 ([c] to[p]), no gene assigned.
- 2-Polyprenyl-6-methoxyphenol [extracellular space] <-> 2-Polyprenyl-6-methoxyphenol [cytosol]. Transport of-C17552 ([c] to[e]), no gene assigned.
- 2-Polyprenyl-6-methoxyphenol [periplasm] <-> 2-Polyprenyl-6-methoxyphenol [cytosol]. Transport of-C17552 ([c] to[p]), no gene assigned.
- 3-Polyprenyl-4,5-dihydroxybenzoate [extracellular space] <-> 3-Polyprenyl-4,5-dihydroxybenzoate [cytosol]. Transport of-C17554 ([c] to[e]), no gene assigned.
- 3-Polyprenyl-4,5-dihydroxybenzoate [periplasm] <-> 3-Polyprenyl-4,5-dihydroxybenzoate [cytosol]. Transport of-C17554 ([c] to[p]), no gene assigned.
- (2Z,6Z,10Z,14Z,18Z,22Z,26Z,30Z,34E,38E)-3,7,11,15,19,23,27,31,35,39,43-undecamethyltetratetraconta-2,6,10,14,18,22,26,30,34,38,42-undecaen-1-yl phosphate [extracellular space] <-> (2Z,6Z,10Z,14Z,18Z,22Z,26Z,30Z,34E,38E)-3,7,11,15,19,23,27,31,35,39,43-undecamethyltetratetraconta-2,6,10,14,18,22,26,30,34,38,42-undecaen-1-yl phosphate [cytosol]. Transport of-C17556 ([c] to[e]), no gene assigned.
- (2Z,6Z,10Z,14Z,18Z,22Z,26Z,30Z,34E,38E)-3,7,11,15,19,23,27,31,35,39,43-undecamethyltetratetraconta-2,6,10,14,18,22,26,30,34,38,42-undecaen-1-yl phosphate [periplasm] <-> (2Z,6Z,10Z,14Z,18Z,22Z,26Z,30Z,34E,38E)-3,7,11,15,19,23,27,31,35,39,43-undecamethyltetratetraconta-2,6,10,14,18,22,26,30,34,38,42-undecaen-1-yl phosphate [cytosol]. Transport of-C17556 ([c] to[p]), no gene assigned.
- (2Z,6Z,10Z,14Z,18Z,22Z,26Z,30Z,34E,38E)-3,7,11,15,19,23,27,31,35,39,43-undecamethyltetratetraconta-2,6,10,14,18,22,26,30,34,38,42-undecaen-1-ol [extracellular space] <-> (2Z,6Z,10Z,14Z,18Z,22Z,26Z,30Z,34E,38E)-3,7,11,15,19,23,27,31,35,39,43-undecamethyltetratetraconta-2,6,10,14,18,22,26,30,34,38,42-undecaen-1-ol [cytosol]. Transport of-C17558 ([c] to[e]), no gene assigned.
- (2Z,6Z,10Z,14Z,18Z,22Z,26Z,30Z,34E,38E)-3,7,11,15,19,23,27,31,35,39,43-undecamethyltetratetraconta-2,6,10,14,18,22,26,30,34,38,42-undecaen-1-ol [periplasm] <-> (2Z,6Z,10Z,14Z,18Z,22Z,26Z,30Z,34E,38E)-3,7,11,15,19,23,27,31,35,39,43-undecamethyltetratetraconta-2,6,10,14,18,22,26,30,34,38,42-undecaen-1-ol [cytosol]. Transport of-C17558 ([c] to[p]), no gene assigned.
- 3-Polyprenyl-4-hydroxy-5-methoxybenzoate [extracellular space] <-> 3-Polyprenyl-4-hydroxy-5-methoxybenzoate [cytosol]. Transport of-C17559 ([c] to[e]), no gene assigned.
- 3-Polyprenyl-4-hydroxy-5-methoxybenzoate [periplasm] <-> 3-Polyprenyl-4-hydroxy-5-methoxybenzoate [cytosol]. Transport of-C17559 ([c] to[p]), no gene assigned.
- 2-Polyprenyl-6-methoxy-1,4-benzoquinone [extracellular space] <-> 2-Polyprenyl-6-methoxy-1,4-benzoquinone [cytosol]. Transport of-C17560 ([c] to[e]), no gene assigned.
- 2-Polyprenyl-6-methoxy-1,4-benzoquinone [periplasm] <-> 2-Polyprenyl-6-methoxy-1,4-benzoquinone [cytosol]. Transport of-C17560 ([c] to[p]), no gene assigned.
- 2-Polyprenyl-3-methyl-6-methoxy-1,4-benzoquinone [extracellular space] <-> 2-Polyprenyl-3-methyl-6-methoxy-1,4-benzoquinone [cytosol]. Transport of-C17561 ([c] to[e]), no gene assigned.
- 2-Polyprenyl-3-methyl-6-methoxy-1,4-benzoquinone [periplasm] <-> 2-Polyprenyl-3-methyl-6-methoxy-1,4-benzoquinone [cytosol]. Transport of-C17561 ([c] to[p]), no gene assigned.
- 2-Polyprenyl-3-methyl-5-hydroxy-6-methoxy-1,4-benzoquinone [extracellular space] <-> 2-Polyprenyl-3-methyl-5-hydroxy-6-methoxy-1,4-benzoquinone [cytosol]. Transport of-C17562 ([c] to[e]), no gene assigned.
- 2-Polyprenyl-3-methyl-5-hydroxy-6-methoxy-1,4-benzoquinone [periplasm] <-> 2-Polyprenyl-3-methyl-5-hydroxy-6-methoxy-1,4-benzoquinone [cytosol]. Transport of-C17562 ([c] to[p]), no gene assigned.
- Ubiquinone-6 [extracellular space] <-> Ubiquinone-6 [cytosol]. Transport of-C17568 ([c] to[e]), no gene assigned.
- Ubiquinone-6 [periplasm] <-> Ubiquinone-6 [cytosol]. Transport of-C17568 ([c] to[p]), no gene assigned.
- Ubiquinone-8 [extracellular space] <-> Ubiquinone-8 [cytosol]. Transport of-C17569 ([c] to[e]), no gene assigned.
- Ubiquinone-8 [periplasm] <-> Ubiquinone-8 [cytosol]. Transport of-C17569 ([c] to[p]), no gene assigned.
- 2-Methyl-6-solanyl-1,4-benzoquinol [extracellular space] <-> 2-Methyl-6-solanyl-1,4-benzoquinol [cytosol]. Transport of-C17570 ([c] to[e]), no gene assigned.
- 2-Methyl-6-solanyl-1,4-benzoquinol [periplasm] <-> 2-Methyl-6-solanyl-1,4-benzoquinol [cytosol]. Transport of-C17570 ([c] to[p]), no gene assigned.
- 2-Deoxy-scyllo-inosamine [extracellular space] <-> 2-Deoxy-scyllo-inosamine [cytosol]. Transport of-C17580 ([c] to[e]), no gene assigned.
- 2-Deoxy-scyllo-inosamine [periplasm] <-> 2-Deoxy-scyllo-inosamine [cytosol]. Transport of-C17580 ([c] to[p]), no gene assigned.
- 2-Deoxy-3-keto-scyllo-inosamine [extracellular space] <-> 2-Deoxy-3-keto-scyllo-inosamine [cytosol]. Transport of-C17581 ([c] to[e]), no gene assigned.
- 2-Deoxy-3-keto-scyllo-inosamine [periplasm] <-> 2-Deoxy-3-keto-scyllo-inosamine [cytosol]. Transport of-C17581 ([c] to[p]), no gene assigned.
- 2'-N-Acetylparomamine [extracellular space] <-> 2'-N-Acetylparomamine [cytosol]. Transport of-C17582 ([c] to[e]), no gene assigned.
- 2'-N-Acetylparomamine [periplasm] <-> 2'-N-Acetylparomamine [cytosol]. Transport of-C17582 ([c] to[p]), no gene assigned.
- 6'-Dehydro-6'-oxoparomamine [extracellular space] <-> 6'-Dehydro-6'-oxoparomamine [cytosol]. Transport of-C17583 ([c] to[e]), no gene assigned.
- 6'-Dehydro-6'-oxoparomamine [periplasm] <-> 6'-Dehydro-6'-oxoparomamine [cytosol]. Transport of-C17583 ([c] to[p]), no gene assigned.
- Butirosin A [extracellular space] <-> Butirosin A [cytosol]. Transport of-C17585 ([c] to[e]), no gene assigned.
- Butirosin A [periplasm] <-> Butirosin A [cytosol]. Transport of-C17585 ([c] to[p]), no gene assigned.
- Butirosin B [extracellular space] <-> Butirosin B [cytosol]. Transport of-C17586 ([c] to[e]), no gene assigned.
- Butirosin B [periplasm] <-> Butirosin B [cytosol]. Transport of-C17586 ([c] to[p]), no gene assigned.
- 2'''-N-Acetyl-6'''-deamino-6'''-hydroxyneomycin C [extracellular space] <-> 2'''-N-Acetyl-6'''-deamino-6'''-hydroxyneomycin C [cytosol]. Transport of-C17587 ([c] to[e]), no gene assigned.
- 2'''-N-Acetyl-6'''-deamino-6'''-hydroxyneomycin C [periplasm] <-> 2'''-N-Acetyl-6'''-deamino-6'''-hydroxyneomycin C [cytosol]. Transport of-C17587 ([c] to[p]), no gene assigned.